One subsystem of output_orthofinder_from_LF82 (PaulineGHG/aucomana), a genome-scale metabolic model of an organism or community that the file does not name: 6 reactions and 6 genes.

reaction | equation | compartment | EC | gene rule | PMID
colanic biosynthesis UDP-glucose lipid carrier | UDP-α-D-glucose + di-trans,octa-cis-undecaprenyl phosphate => UMP + α-D-Glc-PP-Und | cytosol | - | ECIAI1_2122 | -
colanic acid biosynthesis glycosyl transferase | α-D-Glc-PP-Und + GDP-β-L-fucose => α-L-Fuc-(1->3)-α-D-Glc-PP-Und + GDP + H+ | cytosol | - | ECIAI1_2125 | -
colanic acid biosynthesis acetyltransferase | acetyl-CoA + α-L-Fuc-(1->3)-α-D-Glc-PP-Und => 2/3-O-Ac-α-L-Fuc-(1→3)-α-D-Glc-PP-Und + CoA | cytosol | - | ECIAI1_2129 | -
colanic acid biosynthesis glycosyl transferase | GDP-β-L-fucose + 2/3-O-Ac-α-L-Fuc-(1→3)-α-D-Glc-PP-Und => α-L-Fuc-(1→4)-2/3-O-Ac-α-L-Fuc-(1→3)-α-D-Glc-PP-Und + GDP + H+ | cytosol | - | ECIAI1_2130 | -
colanic acid biosynthesis glycosyl transferase | UDP-α-D-galactose + α-L-Fuc-(1→4)-2/3-O-Ac-α-L-Fuc-(1→3)-α-D-Glc-PP-Und => α-D-Gal-(1→3)-α-L-Fuc-(1→4)-2/3-O-Ac-α-L-Fuc-(1->3)-α-D-Glc-PP-Und + UDP + H+ | cytosol | - | ECIAI1_2132 | -
colanic acid biosynthesis acetyltransferase | acetyl-CoA + α-D-Gal-(1→3)-α-L-Fuc-(1→4)-2/3-O-Ac-α-L-Fuc-(1->3)-α-D-Glc-PP-Und => 2-O-Ac-α-D-Gal-(1→3)-α-L-Fuc-(1→4)-2/3-O-Ac-α-L-Fuc-(1→3)-α-D-Glc-PP-Und + CoA | cytosol | - | ECIAI1_2133 | -

Subsystem: colanic acid (Escherichia coli K12) biosynthesis